iCN718 strain model 470.1869: Pantothenate and CoA biosynthesis
Organism: Acinetobacter baumannii strain 470.1869
11 reactions and 10 genes.

1. Acetolactate synthase, EC 2.2.1.6
   H+ + 2 Pyruvate → (S)-2-Acetolactate + CO2  (cytosol)
   Genes: ABAYE2836 or (ABAYE3239 and ABAYE3240)

2. 3-methyl-2-oxobutanoate hydroxymethyltransferase, EC 2.1.2.11
   3-Methyl-2-oxobutanoate + H2O + 5,10-Methylenetetrahydrofolate → 2-Dehydropantoate + 5,6,7,8-Tetrahydrofolate  (cytosol)
   Genes: ABAYE3175

3. 2-dehydropantoate 2-reductase, EC 1.1.1.169
   2-Dehydropantoate + H+ + NADPH → NADP+ + (R)-Pantoate  (cytosol)
   Genes: ABAYE3238

4. Pantoate---beta-alanine ligase, EC 6.3.2.1
   Beta-Alanine + ATP C10H12N5O13P3 + (R)-Pantoate → AMP C10H12N5O7P + 2 H+ + (R)-Pantothenate + Diphosphate  (cytosol)
   Genes: ABAYE3174

5. Pantothenate kinase, EC 2.7.1.33
   ATP C10H12N5O13P3 + (R)-Pantothenate → D-4'-Phosphopantothenate + ADP C10H12N5O10P2 + H+  (cytosol)
   Genes: ABAYE3016

6. Phosphopantothenate-cysteine ligase, EC 6.3.2.5
   D-4'-Phosphopantothenate + CTP C9H12N3O14P3 + L-Cysteine → N-((R)-4-Phosphopantothenoyl)-L-cysteine + CMP C9H12N3O8P + H+ + Diphosphate  (cytosol)
   Genes: ABAYE0524

7. Phosphopantothenoylcysteine decarboxylase, EC 4.1.1.36
   N-((R)-4-Phosphopantothenoyl)-L-cysteine + H+ → CO2 + Pantetheine 4'-phosphate  (cytosol)
   Genes: ABAYE0524

8. Pantetheine-phosphate adenylyltransferase, EC 2.7.7.3
   ATP C10H12N5O13P3 + H+ + Pantetheine 4'-phosphate → Dephospho-CoA + Diphosphate  (cytosol)
   Genes: ABAYE2969

9. Dephospho-CoA kinase, EC 2.7.1.24
   ATP C10H12N5O13P3 + Dephospho-CoA → ADP C10H12N5O10P2 + CoA + H+  (cytosol)
   Genes: ABAYE3447

10. ATP:pantothenoyl-L-cysteine 4'-phosphotransferase, EC 2.7.1.33
   ATP C10H12N5O13P3 + N-Pantothenoylcysteine → N-((R)-4-Phosphopantothenoyl)-L-cysteine + ADP C10H12N5O10P2 + H+  (cytosol)
   Genes: ABAYE3016

11. ATP:pantetheine 4'-phosphotransferase, EC 2.7.1.33, 2.7.1.34
   ATP C10H12N5O13P3 + Pantetheine → ADP C10H12N5O10P2 + H+ + Pantetheine 4'-phosphate  (cytosol)
   Genes: ABAYE3016

Genes: ABAYE2836, ABAYE3239, ABAYE3240, ABAYE3175, ABAYE3238, ABAYE3174, ABAYE3016, ABAYE0524, ABAYE2969, ABAYE3447